One subsystem of Lactobacillus sp. HMSC077C11 (Tjmoutinho/Lactobacillus), a genome-scale metabolic model of Lactobacillus sp. HMSC077C11: 10 reactions and 18 genes.
The model file names no subsystems; reactions are grouped by the subsystem or pathway that their identifiers have in BiGG, VMH, KEGG or MetaCyc, so a group may be only a fragment of its pathway.

- NAD + Sorbitol 6-phosphate <-> NADH + H+ + D-fructose-6-phosphate in the cytosol. D-sorbitol-6-phosphate:NAD 2-oxidoreductase (EC 1.1.1.140), encoded by 1715170_._3_._peg_._2378 or 1715170_._3_._peg_._2378.
- ATP + L-Fucose <-> ADP + H+ + L-Fucose 1-phosphate in the cytosol. ATP:6-deoxy-L-galactose 1-phosphotransferase (EC 2.7.1.52), encoded by 1715170_._3_._peg_._1530.
- ATP + D-Fructose <-> ADP + H+ + D-fructose-1-phosphate in the cytosol. ATP:D-fructose 1-phosphotransferase (EC 2.7.1.3), encoded by 1715170_._3_._peg_._2009.
- ATP + D-fructose-1-phosphate <-> ADP + H+ + D-fructose-1,6-bisphosphate in the cytosol. ATP:D-fructose-1-phosphate 6-phosphotransferase (EC 2.7.1.56), encoded by ((1715170_._3_._peg_._2377 or 1715170_._3_._peg_._2517 or 1715170_._3_._peg_._292) and 1715170_._3_._peg_._1530) or 1715170_._3_._peg_._2502.
- D-fructose-1-phosphate <-> Glycerone-phosphate + D-Glyceraldehyde in the cytosol. D-Fructose 1-phosphate D-glyceraldehyde-3-phosphate-lyase (EC 4.1.2.13), encoded by 1715170_._3_._peg_._515 or 1715170_._3_._peg_._688.
- L-Rhamnulose 1-phosphate <-> Glycerone-phosphate + L-Lactaldehyde in the cytosol. L-Rhamnulose-1-phosphate lactaldehyde-lyase (EC 4.1.2.19), encoded by (1715170_._3_._peg_._1995 or 1715170_._3_._peg_._326) or (1715170_._3_._peg_._1079 or 1715170_._3_._peg_._681).
- L-Fucose <-> L-Fuculose in the cytosol. L-fucose aldose-ketose-isomerase (EC 5.3.1.25, 5.3.1.3), encoded by 1715170_._3_._peg_._325.
- L-Rhamnose <-> L-Rhamnulose in the cytosol. L-Rhamnose ketol-isomerase (EC 5.3.1.14), encoded by 1715170_._3_._peg_._327 or 1715170_._3_._peg_._327.
- ATP + L-Rhamnulose <-> ADP + H+ + L-Rhamnulose 1-phosphate in the cytosol. ATP:L-rhamnulose 1-phosphotransferase (EC 2.7.1.5), encoded by 1715170_._3_._peg_._324 or 1715170_._3_._peg_._329.
- D-mannose-6-phosphate <-> D-Mannose1-phosphate in the cytosol. D-Mannose 6-phosphate 1,6-phosphomutase (EC 5.4.2.8), encoded by 1715170_._3_._peg_._2204.

Subsystem: Fructose and mannose metabolism